Nitrogen cycle - Aquipseudomonas alcaligenes
KEGG pathway palc01310
Organism: Aquipseudomonas alcaligenes (Prokaryotes > Bacteria > other Gammaproteobacteria > Aquipseudomonas)
Derived from the reference map by orthology, which does not show that the pathway is active here.
Only part of this genome's gene assignments is listed here.
Class: Pathway map

This map is essentially the same as map00910 Nitrogen metabolism, but an emphasis here is how chemical compounds are transformed as a biogeochemical cycle and how different microorganisms are involved in specific transformation processes represented by KEGG module M numbers. They include: nitrogen fixation of converting atmospheric nitrogen to ammonia by diazotrophs, such as Rhizobium and Klebsiella, nitrification or oxidation of ammonia to nitrite and nitrate by denitrifying bacteria, such as Nitrosospira, denitrification or reduction of nitrate ultimately to molecular nitrogen by denitrifying bacteria, such as Pseudomonas, dissimilatory nitrate reduction from nitrate to ammonia by many bacteria including Enterobacteria, and annamox or anaerobic ammonium oxidation for conversion of nitrite and ammonium ion directly to molecular nitrogen by certain Planctomycetota. In the nitrogen cycle, eukaryotes are involved only in the energy-consuming assimilatory nitrate reduction. More details of organism groups responsible for each transformation step can be viewed from Taxonomy mapping.

Dissimilatory nitrate reduction, nitrate => ammonia (module M00530, complete in this genome)
Step 1: Nitrate => Nitrite. Nitrite + Acceptor + H2O <=> Nitrate + Reduced acceptor (R00798, EC 1.7.99.-). Catalysed by nitrate reductase (cytochrome): A0T30_07705; nitrate reductase (cytochrome), electron transfer subunit: A0T30_07700. Alternatively: 2 Ferrocytochrome + Nitrate <=> 2 Ferricytochrome + Nitrite + H2O (R03071, EC 1.9.6.1). Catalysed by nitrate reductase (cytochrome): A0T30_07705.
Step 2: Nitrite => Ammonia. Ammonia + 3 NAD+ + 2 H2O <=> Nitrite + 3 NADH + 3 H+ (R00787, EC 1.7.1.15). Catalysed by nitrite reductase (NADH) large subunit: A0T30_15465; nitrite reductase (NADH) small subunit: A0T30_15470.

Modules complete in this genome
Dissimilatory nitrate reduction, nitrate => ammonia (M00530)
